Exchange and demand reactions in an organism or community that the file does not name
Subsystem of bin1_SPAdes_re-assembly_contigs.fa_assembly.RAST.mdl (vicru93/Community-scale-metabolic-modelling-in-AD), a genome-scale metabolic model of an organism or community that the file does not name. It holds 51 reactions.

Boundary reactions, extracellular space, both ways: Chorismate; NADP; Pyruvate; L-Tyrosine; Hg2+; Enterobactin; Methane; NH3; L-Proline; D-Ribose; D-Glucose; Acetate; GSH; D-fructose-6-phosphate; Fe2+; Phosphate; H2; L-Homoserine; tungstate; S-Adenosyl-L-methionine; H2O; Folate; Cd2+; Cys-Gly; Acetaldehyde; AMP; CO2; H+; Ala-Ala; Pb; Tetrathionate; L-Tryptophan; CoA; Na+; BIOT; Sulfite; Glycine; L-Methionine; Cu2+; GMP; L-Serine; L-Glutamine; fe3; Co2+; Fe-enterochlin; Ni2+; D-Lactate; K+; Formate; L-Threonine.
Boundary reactions, cytosol, leaves the system: Biomass.